A KEGG organism pathway
Organism: Mannheimia pernigra ZY170218 (Prokaryotes > Bacteria > other Gammaproteobacteria > Mannheimia)
Genes are placed on KEGG's reference pathway by orthology. The organism may not use every step.
Only part of this genome's gene assignments is listed here.

Reactions:
  sn-Glycerol 3-phosphate => 1-Acyl-sn-glycerol 3-phosphate. sn-Glycerol 3-phosphate + Acyl-CoA <=> 1-Acyl-sn-glycerol 3-phosphate + CoA (R00851, EC 2.3.1.15). Catalysed by glycerol-3-phosphate O-acyltransferase: plsB (GM695_09085).
  1-Acyl-sn-glycerol 3-phosphate => Phosphatidate. Phosphatidate + CoA <=> 1-Acyl-sn-glycerol 3-phosphate + Acyl-CoA (R02241, EC 2.3.1.51). Catalysed by 1-acyl-sn-glycerol-3-phosphate acyltransferase: GM695_01325.
  Glycerol => sn-Glycerol 3-phosphate. ATP + Glycerol <=> ADP + sn-Glycerol 3-phosphate (R00847, EC 2.7.1.30). Catalysed by glycerol kinase: glpK (GM695_01195).
  Acyl phosphate + sn-Glycerol 3-phosphate => 1-Acyl-sn-glycerol 3-phosphate. Acyl phosphate + sn-Glycerol 3-phosphate <=> 1-Acyl-sn-glycerol 3-phosphate + Orthophosphate (R12241, EC 2.3.1.275). Catalysed by acyl phosphate:glycerol-3-phosphate acyltransferase: plsY (GM695_05620).
  1,2-Diacyl-sn-glycerol => Phosphatidate. ATP + 1,2-Diacyl-sn-glycerol <=> ADP + Phosphatidate (R02240, EC 2.7.1.107). Catalysed by diacylglycerol kinase (ATP): GM695_06580.
  D-Glycerate => 2-Phospho-D-glycerate. D-Glycerate + ATP <=> 2-Phospho-D-glycerate + ADP (R08572, EC 2.7.1.165). Catalysed by glycerate 2-kinase: GM695_02775.
  Acyl-[acyl-carrier protein] => Acyl phosphate. Acyl-[acyl-carrier protein] + Orthophosphate <=> Acyl phosphate + Acyl-carrier protein (R12240, EC 2.3.1.274). Catalysed by phosphate acyltransferase: plsX (GM695_03395).

This pathway is Glycerolipid metabolism - Mannheimia pernigra ZY170218.
KEGG pathway mann00561
Class: Metabolism > Lipid metabolism
